GCF_003459885.1 (pascalaldo/bigg_models_data): Valine, leucine, and isoleucine metabolism
Organism: an organism or community that the file does not name
17 reactions and 15 genes.
The model file names no subsystems; reactions are grouped by the subsystem or pathway that their identifiers have in BiGG, VMH, KEGG or MetaCyc, so a group may be only a fragment of its pathway.

1. Dihydroxy-acid dehydratase (2,3-dihydroxy-3-methylbutanoate) (DHAD1), EC 4.2.1.9
   (R)-2,3-Dihydroxy-3-methylbutanoate → 3-Methyl-2-oxobutanoate + H2O  (cytosol)
   Genes: CLOINNGCF_003459885_22550

2. 2-isopropylmalate synthase (IPPS), EC 2.3.3.13
   3-Methyl-2-oxobutanoate + Acetyl-CoA + H2O → 3-Carboxy-3-hydroxy-4-methylpentanoate + Coenzyme A + H+  (cytosol)
   Genes: CLOINNGCF_003459885_14040

3. 2-isopropylmalate hydratase (IPPMIb), EC 4.2.1.33
   2-Isopropylmaleate + H2O ⇌ 3-Carboxy-3-hydroxy-4-methylpentanoate  (cytosol)
   Genes: CLOINNGCF_003459885_14030 and CLOINNGCF_003459885_14035

4. Valine transaminase (VALTA), EC 2.6.1.42, 2.6.1.6
   2-Oxoglutarate + L-Valine ⇌ 3-Methyl-2-oxobutanoate + L-Glutamate  (cytosol)
   Genes: CLOINNGCF_003459885_23245

5. Valine-pyruvate aminotransferase (VPAMTr), EC 2.6.1.66
   3-Methyl-2-oxobutanoate + L-Alanine ⇌ Pyruvate + L-Valine  (cytosol)
   Genes: CLOINNGCF_003459885_22490

6. 2-aceto-2-hydroxybutanoate synthase (ACHBS), EC 2.2.1.6
   2-Oxobutanoate + H+ + Pyruvate → (S)-2-Aceto-2-hydroxybutanoate + CO2  (cytosol)
   Genes: CLOINNGCF_003459885_01780 or CLOINNGCF_003459885_01785 or CLOINNGCF_003459885_22565 or (CLOINNGCF_003459885_01780 and CLOINNGCF_003459885_01785) or (CLOINNGCF_003459885_01785 and CLOINNGCF_003459885_22565)

7. Ketol-acid reductoisomerase (2-Acetolactate) (KARA2), EC 1.1.1.86
   (S)-2-Aceto-2-hydroxybutanoate + H+ + Nicotinamide adenine dinucleotide phosphate - reduced ⇌ (R)-2,3-Dihydroxy-3-methylpentanoate + Nicotinamide adenine dinucleotide phosphate  (cytosol)
   Genes: CLOINNGCF_003459885_22555

8. Dihydroxy-acid dehydratase (2,3-dihydroxy-3-methylpentanoate) (DHAD2), EC 4.2.1.9
   (R)-2,3-Dihydroxy-3-methylpentanoate → (S)-3-Methyl-2-oxopentanoate + H2O  (cytosol)
   Genes: CLOINNGCF_003459885_22550

9. Isoleucine transaminase (ILETA), EC 2.6.1.42
   2-Oxoglutarate + L-Isoleucine ⇌ (S)-3-Methyl-2-oxopentanoate + L-Glutamate  (cytosol)
   Genes: CLOINNGCF_003459885_23245

10. Leucine transaminase (LEUTA), EC 2.6.1.42, 2.6.1.6, 2.6.1.67
   2-Oxoglutarate + L-Leucine ⇌ 4-Methyl-2-oxopentanoate + L-Glutamate  (cytosol)
   Genes: CLOINNGCF_003459885_23245

11. Acetolactate synthase (ACLS), EC 2.2.1.6
   H+ + 2 Pyruvate → (S)-2-Acetolactate + CO2  (cytosol)
   Genes: CLOINNGCF_003459885_01780 or CLOINNGCF_003459885_01785 or CLOINNGCF_003459885_22565 or (CLOINNGCF_003459885_01780 and CLOINNGCF_003459885_01785)

12. Ketol-acid reductoisomerase (2,3-dihydroxy-3-methylbutanoate) (KARA1), EC 1.1.1.383, 1.1.1.86
   (R)-2,3-Dihydroxy-3-methylbutanoate + Nicotinamide adenine dinucleotide phosphate ⇌ (S)-2-Acetolactate + H+ + Nicotinamide adenine dinucleotide phosphate - reduced  (cytosol)
   Genes: CLOINNGCF_003459885_22555

13. 3-isopropylmalate dehydrogenase (IPMD), EC 1.1.1.85
   3-Carboxy-2-hydroxy-4-methylpentanoate + Nicotinamide adenine dinucleotide → 3-Carboxy-4-methyl-2-oxopentanoate + H+ + Nicotinamide adenine dinucleotide - reduced  (cytosol)
   Genes: CLOINNGCF_003459885_07755 or CLOINNGCF_003459885_14025

14. 2-Oxo-4-methyl-3-carboxypentanoate decarboxylation (OMCDC), EC 1.1.1.85
   3-Carboxy-4-methyl-2-oxopentanoate + H+ → 4-Methyl-2-oxopentanoate + CO2  (cytosol)
   Genes: CLOINNGCF_003459885_07755 or CLOINNGCF_003459885_14025 (can also be spontaneous)

15. 3-isopropylmalate dehydratase (IPPMIa), EC 4.2.1.33
   3-Carboxy-2-hydroxy-4-methylpentanoate ⇌ 2-Isopropylmaleate + H2O  (cytosol)
   Genes: CLOINNGCF_003459885_14030 and CLOINNGCF_003459885_14035

16. MB2CFO
   Flavin adenine dinucleotide oxidized + 2-methylbutanoyl-CoA → Trans-2-Methylbut-2-enoyl-CoA + Flavin adenine dinucleotide reduced + 4 H+  (cytosol)
   Genes: CLOINNGCF_003459885_15125

17. L-threonine deaminase (THRD_L), EC 4.3.1.19
   L-Threonine → 2-Oxobutanoate + Ammonium  (cytosol)
   Genes: CLOINNGCF_003459885_17635 or CLOINNGCF_003459885_22570